Purine and Pyrimidine Biosynthesis in an organism or community that the file does not name
Subsystem of NbombycisCQ1 (maureencarey/paradigm), a genome-scale metabolic model of an organism or community that the file does not name. It holds 3 reactions and 5 genes.
The model file names no subsystems; reactions are grouped by the subsystem or pathway that their identifiers have in BiGG, VMH, KEGG or MetaCyc, so a group may be only a fragment of its pathway.

1. CTP synthase (glutamine) (CTPS2), EC 6.3.4.2
   ATP + L-Glutamine + H2O + UTP → ADP + CTP + L-Glutamate + 2 H+ + Phosphate  (cytosol)
   Genes: NBO_20g0003-t26_1-p1
   Rhea 26428, 26426; KEGG R00573; MetaNetX MNXR96945

2. Guanylate kinase  GMPdATP (GK2), EC 2.7.4.8
   DATP + GMP → DADP + GDP  (cytosol)
   Genes: NBO_933g0002-t26_1-p1
   MetaNetX MNXR100145

3. YUMP synthetase (YUMPS)
   Alpha-D-Ribose 5-phosphate + Uracil → H2O + Pseudouridine 5 phosphate C9H11N2O9P  (cytosol)
   Genes: NBO_114g0001-t26_1-p1 or NBO_4g0032-t26_1-p1 or NBO_50g0002-t26_1-p1
   MetaNetX MNXR103310